m9-EX_glc__D_e:10.0Context_Model (extrevaro/e-merlin): Cell Envelope Biosynthesis
Organism: Escherichia coli str. K-12 substr. MG1655
85 reactions and 41 genes.
The model file names no subsystems; reactions are grouped by the subsystem or pathway that their identifiers have in BiGG, VMH, KEGG or MetaCyc, so a group may be only a fragment of its pathway.

- (R)-3-Hydroxyoctadecanoyl-[acyl-carrier protein] -> H2O + Trans-octadec-2-enoyl-[acyl-carrier protein] in the cytosol. 3-hydroxyacyl-[acyl-carrier-protein] dehydratase (n-C18:0) (EC 2.3.1.-, 4.2.1.-, 4.2.1.61), encoded by fabZ [b0180] or fabA [b0954].
- Acetoacetyl-ACP + H+ + NADPH <-> (3R)-3-Hydroxyacyl-[acyl-carrier protein] + NADP+ in the cytosol. 3-oxoacyl-[acyl-carrier-protein] reductase (n-C4:0) (EC 1.1.1.100), encoded by fabG [b1093].
- (3R)-3-Hydroxyacyl-[acyl-carrier protein] -> But-2-enoyl-[acyl-carrier protein] + H2O in the cytosol. 3-hydroxyacyl-[acyl-carrier-protein] dehydratase (n-C4:0) (EC 4.2.1.58), encoded by fabZ [b0180] or fabA [b0954].
- But-2-enoyl-[acyl-carrier protein] + H+ + NADH -> Butyryl-ACP (n-C4:0ACP) + NAD+ in the cytosol. Enoyl-[acyl-carrier-protein] reductase (NADH) (n-C4:0) (EC 2.3.1.-), encoded by fabI [b1288].
- Butyryl-ACP (n-C4:0ACP) + Malonyl-[acyl-carrier protein] + H+ -> Acyl carrier protein + 3-Oxohexanoyl-[acyl-carrier protein] + CO2 in the cytosol. 3-oxoacyl-[acyl-carrier-protein] synthase (n-C6:0) (EC 2.3.1.86), encoded by fabF [b1095] or fabB [b2323].
- 3-Oxohexanoyl-[acyl-carrier protein] + H+ + NADPH <-> (R)-3-Hydroxyhexanoyl-[acyl-carrier protein] + NADP+ in the cytosol. 3-oxoacyl-[acyl-carrier-protein] reductase (n-C6:0) (EC 1.1.1.100, 2.3.1.-, 2.3.1.85), encoded by fabG [b1093].
- (R)-3-Hydroxyhexanoyl-[acyl-carrier protein] -> H2O + Trans-Hex-2-enoyl-[acyl-carrier protein] in the cytosol. 3-hydroxyacyl-[acyl-carrier-protein] dehydratase (n-C6:0) (EC 2.3.1.-, 2.3.1.85, 2.3.1.86), encoded by fabZ [b0180] or fabA [b0954].
- H+ + NADH + Trans-Hex-2-enoyl-[acyl-carrier protein] -> Hexanoyl-ACP (n-C6:0ACP) + NAD+ in the cytosol. Enoyl-[acyl-carrier-protein] reductase (NADH) (n-C6:0) (EC 2.3.1.-), encoded by fabI [b1288].
- Malonyl-[acyl-carrier protein] + H+ + Hexanoyl-ACP (n-C6:0ACP) -> Acyl carrier protein + 3-Oxooctanoyl-[acyl-carrier protein] + CO2 in the cytosol. 3-oxoacyl-[acyl-carrier-protein] synthase (n-C8:0) (EC 2.3.1.86), encoded by fabF [b1095] or fabB [b2323].
- 3-Oxooctanoyl-[acyl-carrier protein] + H+ + NADPH <-> (R)-3-Hydroxyoctanoyl-[acyl-carrier protein] + NADP+ in the cytosol. 3-oxoacyl-[acyl-carrier-protein] reductase (n-C8:0) (EC 1.1.1.100, 2.3.1.-, 2.3.1.85), encoded by fabG [b1093].
- (R)-3-Hydroxyoctanoyl-[acyl-carrier protein] -> H2O + Trans-Oct-2-enoyl-[acyl-carrier protein] in the cytosol. 3-hydroxyacyl-[acyl-carrier-protein] dehydratase (n-C8:0) (EC 2.3.1.-, 2.3.1.85, 2.3.1.86), encoded by fabZ [b0180] or fabA [b0954].
- H+ + NADH + Trans-Oct-2-enoyl-[acyl-carrier protein] -> NAD+ + Octanoyl-ACP (n-C8:0ACP) in the cytosol. Enoyl-[acyl-carrier-protein] reductase (NADH) (n-C8:0) (EC 2.3.1.-), encoded by fabI [b1288].
- Malonyl-[acyl-carrier protein] + H+ + Octanoyl-ACP (n-C8:0ACP) -> Acyl carrier protein + 3-Oxodecanoyl-[acyl-carrier protein] + CO2 in the cytosol. 3-oxoacyl-[acyl-carrier-protein] synthase (n-C10:0) (EC 2.3.1.86), encoded by fabF [b1095] or fabB [b2323].
- 3-Oxodecanoyl-[acyl-carrier protein] + H+ + NADPH <-> (R)-3-Hydroxydecanoyl-[acyl-carrier protein] + NADP+ in the cytosol. 3-oxoacyl-[acyl-carrier-protein] reductase (n-C10:0) (EC 1.1.1.100, 2.3.1.-, 2.3.1.85), encoded by fabG [b1093].
- (R)-3-Hydroxydecanoyl-[acyl-carrier protein] -> H2O + Trans-Dec-2-enoyl-[acyl-carrier protein] in the cytosol. 3-hydroxyacyl-[acyl-carrier-protein] dehydratase (n-C10:0) (EC 2.3.1.-, 2.3.1.85, 2.3.1.86), encoded by fabZ [b0180] or fabA [b0954].
- H+ + NADH + Trans-Dec-2-enoyl-[acyl-carrier protein] -> Decanoyl-ACP (n-C10:0ACP) + NAD+ in the cytosol. Enoyl-[acyl-carrier-protein] reductase (NADH) (n-C10:0) (EC 2.3.1.-), encoded by fabI [b1288].
- Decanoyl-ACP (n-C10:0ACP) + Malonyl-[acyl-carrier protein] + H+ -> Acyl carrier protein + 3-Oxododecanoyl-[acyl-carrier protein] + CO2 in the cytosol. 3-oxoacyl-[acyl-carrier-protein] synthase (n-C12:0) (EC 2.3.1.86), encoded by fabF [b1095] or fabB [b2323].
- 3-Oxododecanoyl-[acyl-carrier protein] + H+ + NADPH <-> (R)-3-Hydroxydodecanoyl-[acyl-carrier protein] + NADP+ in the cytosol. 3-oxoacyl-[acyl-carrier-protein] reductase (n-C12:0) (EC 1.1.1.100, 2.3.1.-, 2.3.1.85), encoded by fabG [b1093].
- (R)-3-Hydroxydodecanoyl-[acyl-carrier protein] -> H2O + Trans-Dodec-2-enoyl-[acyl-carrier protein] in the cytosol. 3-hydroxyacyl-[acyl-carrier-protein] dehydratase (n-C12:0) (EC 2.3.1.-, 2.3.1.85, 2.3.1.86), encoded by fabZ [b0180] or fabA [b0954].
- H+ + NADH + Trans-Dodec-2-enoyl-[acyl-carrier protein] -> Dodecanoyl-ACP (n-C12:0ACP) + NAD+ in the cytosol. Enoyl-[acyl-carrier-protein] reductase (NADH) (n-C12:0) (EC 2.3.1.-), encoded by fabI [b1288].
- Dodecanoyl-ACP (n-C12:0ACP) + Malonyl-[acyl-carrier protein] + H+ -> Acyl carrier protein + 3-Oxotetradecanoyl-[acyl-carrier protein] + CO2 in the cytosol. 3-oxoacyl-[acyl-carrier-protein] synthase (n-C14:0) (EC 2.3.1.86), encoded by fabF [b1095] or fabB [b2323].
- 3-Oxotetradecanoyl-[acyl-carrier protein] + H+ + NADPH <-> (R)-3-Hydroxytetradecanoyl-[acyl-carrier protein] + NADP+ in the cytosol. 3-oxoacyl-[acyl-carrier-protein] reductase (n-C14:0) (EC 1.1.1.100, 2.3.1.-, 2.3.1.85), encoded by fabG [b1093].
- (R)-3-Hydroxytetradecanoyl-[acyl-carrier protein] -> H2O + Trans-Tetradec-2-enoyl-[acyl-carrier protein] in the cytosol. 3-hydroxyacyl-[acyl-carrier-protein] dehydratase (n-C14:0) (EC 2.3.1.-, 2.3.1.85, 2.3.1.86), encoded by fabZ [b0180] or fabA [b0954].
- H+ + NADH + Trans-Tetradec-2-enoyl-[acyl-carrier protein] -> Myristoyl-ACP (n-C14:0ACP) + NAD+ in the cytosol. Enoyl-[acyl-carrier-protein] reductase (NADH) (n-C14:0) (EC 2.3.1.-), encoded by fabI [b1288].
- Malonyl-[acyl-carrier protein] + H+ + Myristoyl-ACP (n-C14:0ACP) -> Acyl carrier protein + 3-Oxohexadecanoyl-[acyl-carrier protein] + CO2 in the cytosol. 3-oxoacyl-[acyl-carrier-protein] synthase (n-C16:0) (EC 2.3.1.86), encoded by fabF [b1095] or fabB [b2323].
- 3-Oxohexadecanoyl-[acyl-carrier protein] + H+ + NADPH <-> R-3-hydroxypalmitoyl-[acyl-carrier protein] + NADP+ in the cytosol. 3-oxoacyl-[acyl-carrier-protein] reductase (n-C16:0) (EC 1.1.1.100, 2.3.1.-, 2.3.1.85), encoded by fabG [b1093].
- R-3-hydroxypalmitoyl-[acyl-carrier protein] -> H2O + Trans-Hexadec-2-enoyl-[acyl-carrier protein] in the cytosol. 3-hydroxyacyl-[acyl-carrier-protein] dehydratase (n-C16:0) (EC 2.3.1.-, 2.3.1.85, 2.3.1.86), encoded by fabZ [b0180] or fabA [b0954].
- H+ + NADH + Trans-Hexadec-2-enoyl-[acyl-carrier protein] -> Palmitoyl-ACP (n-C16:0ACP) + NAD+ in the cytosol. Enoyl-[acyl-carrier-protein] reductase (NADH) (n-C16:0) (EC 1.3.1.9), encoded by fabI [b1288].
- Malonyl-[acyl-carrier protein] + H+ + Palmitoyl-ACP (n-C16:0ACP) -> Acyl carrier protein + 3-Oxooctadecanoyl-[acyl-carrier protein] + CO2 in the cytosol. 3-oxoacyl-[acyl-carrier-protein] synthase (n-C18:0) (EC 2.3.1.41), encoded by fabF [b1095] or fabB [b2323].
- Acyl carrier protein + ATP C10H12N5O13P3 + Decanoate (n-C10:0) -> AMP C10H12N5O7P + Decanoyl-ACP (n-C10:0ACP) + Diphosphate in the cytosol. Acyl-[acyl-carrier-protein] synthetase  (n-C10:0) (EC 6.2.1.20), encoded by acpP [b1094] and aas [b2836].
- Trans-Dec-2-enoyl-[acyl-carrier protein] <-> Cis-dec-3-enoyl-[acyl-carrier protein] (n-C10:1) in the cytosol. Trans-2-decenoyl-ACP isomerase, encoded by fabA [b0954].
- Cis-dec-3-enoyl-[acyl-carrier protein] (n-C10:1) + Malonyl-[acyl-carrier protein] + H+ -> Acyl carrier protein + 3-oxo-cis-dodec-5-enoyl-[acyl-carrier protein] + CO2 in the cytosol. 3-oxoacyl-[acyl-carrier-protein] synthase (n-C12:1) (EC 2.3.1.41), encoded by fabB [b2323].
- 3-oxo-cis-dodec-5-enoyl-[acyl-carrier protein] + H+ + NADPH -> (R)-3-hydroxy-cis-dodec-5-enoyl-[acyl-carrier protein] + NADP+ in the cytosol. 3-oxoacyl-[acyl-carrier-protein] reductase (n-C12:1) (EC 1.1.1.100), encoded by fabG [b1093].
- (R)-3-hydroxy-cis-dodec-5-enoyl-[acyl-carrier protein] -> H2O + Trans-3-cis-5-dodecenoyl-[acyl-carrier protein] in the cytosol. 3-hydroxyacyl-[acyl-carrier-protein] dehydratase (n-C12:1) (EC 4.2.1.61), encoded by fabZ [b0180] or fabA [b0954].
- H+ + NADH + Trans-3-cis-5-dodecenoyl-[acyl-carrier protein] -> Cis-dodec-5-enoyl-[acyl-carrier protein] (n-C12:1) + NAD+ in the cytosol. Enoyl-[acyl-carrier-protein] reductase (NADH) (n-C12:1) (EC 1.3.1.9), encoded by fabI [b1288].
- Cis-dodec-5-enoyl-[acyl-carrier protein] (n-C12:1) + Malonyl-[acyl-carrier protein] + H+ -> Acyl carrier protein + 3-oxo-cis-myristol-7-eoyl-[acyl-carrier protein] + CO2 in the cytosol. 3-oxoacyl-[acyl-carrier-protein] synthase (n-C14:1) (EC 2.3.1.41), encoded by fabB [b2323].
- 3-oxo-cis-myristol-7-eoyl-[acyl-carrier protein] + H+ + NADPH -> (R)-3-hydroxy-cis-myristol-7-eoyl-[acyl-carrier protein] + NADP+ in the cytosol. 3-oxoacyl-[acyl-carrier-protein] reductase (n-C14:1) (EC 1.1.1.100), encoded by fabG [b1093].
- (R)-3-hydroxy-cis-myristol-7-eoyl-[acyl-carrier protein] -> H2O + Trans-3-cis-7-myristoleoyl-[acyl-carrier protein] in the cytosol. 3-hydroxyacyl-[acyl-carrier-protein] dehydratase (n-C14:1) (EC 4.2.1.61), encoded by fabZ [b0180] or fabA [b0954].
- H+ + NADH + Trans-3-cis-7-myristoleoyl-[acyl-carrier protein] -> NAD+ + Cis-tetradec-7-enoyl-[acyl-carrier protein] (n-C14:1) in the cytosol. Enoyl-[acyl-carrier-protein] reductase (NADH) (n-C14:1) (EC 1.3.1.9), encoded by fabI [b1288].
- Malonyl-[acyl-carrier protein] + H+ + Cis-tetradec-7-enoyl-[acyl-carrier protein] (n-C14:1) -> Acyl carrier protein + 3-oxo-cis-palm-9-eoyl-[acyl-carrier protein] + CO2 in the cytosol. 3-oxoacyl-[acyl-carrier-protein] synthase (n-C16:1) (EC 2.3.1.41), encoded by fabB [b2323].
- 3-oxo-cis-palm-9-eoyl-[acyl-carrier protein] + H+ + NADPH -> (R)-3-hydroxy-cis-palm-9-eoyl-[acyl-carrier protein] + NADP+ in the cytosol. 3-oxoacyl-[acyl-carrier-protein] reductase (n-C16:1) (EC 1.1.1.100), encoded by fabG [b1093].
- (R)-3-hydroxy-cis-palm-9-eoyl-[acyl-carrier protein] -> H2O + Trans-3-cis-9-palmitoleoyl-[acyl-carrier protein] in the cytosol. 3-hydroxyacyl-[acyl-carrier-protein] dehydratase (n-C16:1) (EC 4.2.1.61), encoded by fabZ [b0180] or fabA [b0954].
- H+ + NADH + Trans-3-cis-9-palmitoleoyl-[acyl-carrier protein] -> Cis-hexadec-9-enoyl-[acyl-carrier protein] (n-C16:1) + NAD+ in the cytosol. Enoyl-[acyl-carrier-protein] reductase (NADH) (n-C16:1) (EC 1.3.1.9), encoded by fabI [b1288].
- Malonyl-[acyl-carrier protein] + H+ + Cis-hexadec-9-enoyl-[acyl-carrier protein] (n-C16:1) -> Acyl carrier protein + 3-oxo-cis-vacc-11-enoyl-[acyl-carrier protein] + CO2 in the cytosol. 3-oxoacyl-[acyl-carrier-protein] synthase (n-C18:1) (EC 2.3.1.179), encoded by fabF [b1095].
- 3-oxo-cis-vacc-11-enoyl-[acyl-carrier protein] + H+ + NADPH -> (R)-3-hydroxy-cis-vacc-11-enoyl-[acyl-carrier protein] + NADP+ in the cytosol. 3-oxoacyl-[acyl-carrier-protein] reductase (n-C18:1) (EC 1.1.1.100), encoded by fabG [b1093].
- (R)-3-hydroxy-cis-vacc-11-enoyl-[acyl-carrier protein] -> H2O + Trans-3-cis-11-vacceoyl-[acyl-carrier protein] in the cytosol. 3-hydroxyacyl-[acyl-carrier-protein] dehydratase (n-C18:1) (EC 4.2.1.61), encoded by fabZ [b0180] or fabA [b0954].
- H+ + NADH + Trans-3-cis-11-vacceoyl-[acyl-carrier protein] -> Cis-octadec-11-enoyl-[acyl-carrier protein] (n-C18:1) + NAD+ in the cytosol. Enoyl-[acyl-carrier-protein] reductase (NADH) (n-C18:1) (EC 1.3.1.9), encoded by fabI [b1288].
- UDP-N-acetyl-D-mannosaminouronate + Undecaprenyl diphospho N-acetyl-glucosamine -> H+ + UDP C9H11N2O12P2 + Undecaprenyl-diphospho-N-acetylglucosamine-N-acetylmannosaminuronate in the cytosol. UDP-N-acetyl-D-mannosaminuronic acid transferase (EC 2.4.1.180), encoded by rffM [b3794].
- 2 D-Alanine + ATP C10H12N5O13P3 <-> ADP C10H12N5O10P2 + D-Alanyl-D-alanine + H+ + Phosphate in the cytosol. D-alanine-D-alanine ligase (reversible) (EC 6.3.2.4), encoded by ddlB [b0092] or ddlA [b0381].
- D-Alanyl-D-alanine + ATP C10H12N5O13P3 + UDP-N-acetylmuramoyl-L-alanyl-D-gamma-glutamyl-meso-2,6-diaminopimelate -> ADP C10H12N5O10P2 + H+ + Phosphate + UDP-N-acetylmuramoyl-L-alanyl-D-glutamyl-meso-2,6-diaminopimeloyl-D-alanyl-D-alanine in the cytosol. UDP-N-acetylmuramoyl-L-alanyl-D-glutamyl-meso-2,6-diaminopimeloyl-D-alanyl-D-alanine synthetase (EC 6.3.2.10), encoded by murF [b0086].
- Undecaprenyl phosphate + UDP-N-acetylmuramoyl-L-alanyl-D-glutamyl-meso-2,6-diaminopimeloyl-D-alanyl-D-alanine -> Undecaprenyl-diphospho-N-acetylmuramoyl-L-alanyl-D-glutamyl-meso-2,6-diaminopimeloyl-D-alanyl-D-alanine + UMP C9H11N2O9P in the cytosol. Phospho-N-acetylmuramoyl-pentapeptide-transferase (meso-2,6-diaminopimelate) (EC 2.7.8.13), encoded by mraY [b0087].
- UDP-N-acetyl-D-glucosamine + Undecaprenyl-diphospho-N-acetylmuramoyl-L-alanyl-D-glutamyl-meso-2,6-diaminopimeloyl-D-alanyl-D-alanine -> H+ + Undecaprenyl-diphospho-N-acetylmuramoyl-(N-acetylglucosamine)-L-ala-D-glu-meso-2,6-diaminopimeloyl-D-ala-D-ala + UDP C9H11N2O12P2 in the cytosol. UDP-N-acetylglucosamine-N-acetylmuramyl-(pentapeptide)pyrophosphoryl-undecaprenol N-acetylglucosamine transferase (EC 2.4.1.227), encoded by murG [b0090].
- Acetyl-CoA + D-Glucosamine 1-phosphate -> N-Acetyl-D-glucosamine 1-phosphate + CoA + H+ in the cytosol. Glucosamine-1-phosphate N-acetyltransferase (EC 2.3.1.157, 2.3.1.4), encoded by glmU [b3730].
- N-Acetyl-D-glucosamine 1-phosphate + H+ + UTP C9H11N2O15P3 -> Diphosphate + UDP-N-acetyl-D-glucosamine in the cytosol. UDP-N-acetylglucosamine diphosphorylase (EC 2.7.7.23), encoded by glmU [b3730].
- Phosphoenolpyruvate + UDP-N-acetyl-D-glucosamine -> Phosphate + UDP-N-acetyl-3-O-(1-carboxyvinyl)-D-glucosamine in the cytosol. UDP-N-acetylglucosamine 1-carboxyvinyltransferase (EC 2.5.1.7), encoded by murA [b3189].
- H+ + NADPH + UDP-N-acetyl-3-O-(1-carboxyvinyl)-D-glucosamine -> NADP+ + UDP-N-acetylmuramate in the cytosol. UDP-N-acetylenolpyruvoylglucosamine reductase (EC 1.3.1.98), encoded by murB [b3972].
- L-Alanine + ATP C10H12N5O13P3 + UDP-N-acetylmuramate -> ADP C10H12N5O10P2 + H+ + Phosphate + UDP-N-acetylmuramoyl-L-alanine in the cytosol. UDP-N-acetylmuramoyl-L-alanine synthetase (EC 6.3.2.8), encoded by murC [b0091].
- ATP C10H12N5O13P3 + D-Glutamate + UDP-N-acetylmuramoyl-L-alanine -> ADP C10H12N5O10P2 + H+ + Phosphate + UDP-N-acetylmuramoyl-L-alanyl-D-glutamate in the cytosol. UDP-N-acetylmuramoyl-L-alanyl-D-glutamate synthetase (EC 6.3.2.9), encoded by murD [b0088].
- Meso-2,6-Diaminoheptanedioate + ATP C10H12N5O13P3 + UDP-N-acetylmuramoyl-L-alanyl-D-glutamate -> ADP C10H12N5O10P2 + H+ + Phosphate + UDP-N-acetylmuramoyl-L-alanyl-D-gamma-glutamyl-meso-2,6-diaminopimelate in the cytosol. UDP-N-acetylmuramoyl-L-alanyl-D-glutamyl-meso-2,6-diaminopimelate synthetase (EC 6.3.2.13), encoded by murE [b0085].
- ATP C10H12N5O13P3 [cytosol] + CoA [cytosol] + Decanoate (n-C10:0) [periplasm] + H+ [periplasm] -> AMP C10H12N5O7P [cytosol] + Decanoyl-CoA (n-C10:0CoA) [cytosol] + H+ [cytosol] + Diphosphate [cytosol]. Fatty-acid-CoA ligase (decanoate transport via vectoral Co-A coupling), encoded by fadK [b1701] or fadD [b1805].
- Decanoyl-CoA (n-C10:0CoA) + H2O -> Decanoate (n-C10:0) + CoA + H+ in the cytosol. Fatty-acid-CoA thioesterase (decanoate) (EC 3.1.2.2), encoded by tesB [b0452].
- ATP C10H12N5O13P3 [cytosol] + CoA [cytosol] + Dodecanoate (n-C12:0) [periplasm] + H+ [periplasm] -> AMP C10H12N5O7P [cytosol] + Dodecanoyl-CoA (n-C12:0CoA) [cytosol] + H+ [cytosol] + Diphosphate [cytosol]. Fatty-acid-CoA ligase (dodecanoate transport via vectoral Co-A coupling), encoded by fadK [b1701] or fadD [b1805].
- ATP C10H12N5O13P3 [cytosol] + CoA [cytosol] + H+ [periplasm] + Tetradecanoate (n-C14:0) [periplasm] -> AMP C10H12N5O7P [cytosol] + H+ [cytosol] + Diphosphate [cytosol] + Tetradecanoyl-CoA (n-C14:0CoA) [cytosol]. Fatty-acid-CoA ligase (tetradecanoate transport via vectoral Co-A coupling), encoded by fadK [b1701] or fadD [b1805].
- D-Glucose 1-phosphate + DTTP C10H13N2O14P3 + H+ -> DTDPglucose + Diphosphate in the cytosol. Glucose-1-phosphate thymidylyltransferase (EC 2.7.7.24), encoded by rfbA [b2039] or rffH [b3789].
- DTDPglucose -> DTDP-4-dehydro-6-deoxy-D-glucose + H2O in the cytosol. DTDPglucose 4,6-dehydratase (EC 4.2.1.46), encoded by rfbB [b2041] or rffG [b3788].
- DTDP-4-dehydro-6-deoxy-D-glucose -> DTDP-4-dehydro-6-deoxy-L-mannose in the cytosol. DTDP-4-dehydrorhamnose 3,5-epimerase (EC 5.1.3.13), encoded by rfbC [b2038].
- DTDP-4-dehydro-6-deoxy-L-mannose + H+ + NADPH -> DTDP-L-rhamnose + NADP+ in the cytosol. DTDP-4-dehydrorhamnose reductase (EC 1.1.1.133), encoded by rfbD [b2040].
- ATP C10H12N5O13P3 [cytosol] + CoA [cytosol] + H+ [periplasm] + Tetradecenoate (n-C14:1) [periplasm] -> AMP C10H12N5O7P [cytosol] + H+ [cytosol] + Diphosphate [cytosol] + Tetradecenoyl-CoA (n-C14:1CoA) [cytosol]. Fatty-acid-CoA ligase (tetradecenoate transport via vectoral Co-A coupling), encoded by fadK [b1701] or fadD [b1805].
- ATP C10H12N5O13P3 [cytosol] + CoA [cytosol] + H+ [periplasm] + Hexadecanoate (n-C16:0) [periplasm] -> AMP C10H12N5O7P [cytosol] + H+ [cytosol] + Palmitoyl-CoA (n-C16:0CoA) [cytosol] + Diphosphate [cytosol]. Fatty-acid-CoA ligase (hexadecanoate transport via vectoral Co-A coupling), encoded by fadK [b1701] or fadD [b1805].
- ATP C10H12N5O13P3 [cytosol] + CoA [cytosol] + H+ [periplasm] + Hexadecenoate (n-C16:1) [periplasm] -> AMP C10H12N5O7P [cytosol] + H+ [cytosol] + Hexadecenoyl-CoA (n-C16:1CoA) [cytosol] + Diphosphate [cytosol]. Fatty-acid-CoA ligase (hexadecenoate transport via vectoral Co-A coupling), encoded by fadK [b1701] or fadD [b1805].
- ATP C10H12N5O13P3 [cytosol] + CoA [cytosol] + H+ [periplasm] + Octadecanoate (n-C18:0) [periplasm] -> AMP C10H12N5O7P [cytosol] + H+ [cytosol] + Diphosphate [cytosol] + Stearoyl-CoA (n-C18:0CoA) [cytosol]. Fatty-acid-CoA ligase (octadecanoate transport via vectoral Co-A coupling), encoded by fadK [b1701] or fadD [b1805].
- ATP C10H12N5O13P3 [cytosol] + CoA [cytosol] + H+ [periplasm] + Octadecenoate (n-C18:1) [periplasm] -> AMP C10H12N5O7P [cytosol] + Octadecenoyl-CoA (n-C18:1CoA) [cytosol] + H+ [cytosol] + Diphosphate [cytosol]. Fatty-acid-CoA ligase (octadecenoate transport via vectoral Co-A coupling), encoded by fadK [b1701] or fadD [b1805].
- ATP C10H12N5O13P3 [cytosol] + CoA [cytosol] + H+ [periplasm] + Hexanoate (n-C6:0) [periplasm] -> AMP C10H12N5O7P [cytosol] + H+ [cytosol] + Hexanoyl-CoA (n-C6:0CoA) [cytosol] + Diphosphate [cytosol]. Fatty-acid-CoA ligase (hexanoate transport via vectoral Co-A coupling), encoded by fadK [b1701] or fadD [b1805].
- ATP C10H12N5O13P3 [cytosol] + CoA [cytosol] + H+ [periplasm] + Octanoate (n-C8:0) [periplasm] -> AMP C10H12N5O7P [cytosol] + H+ [cytosol] + Octanoyl-CoA (n-C8:0CoA) [cytosol] + Diphosphate [cytosol]. Fatty-acid-CoA ligase (octanoate transport via vectoral Co-A coupling), encoded by fadK [b1701] or fadD [b1805].
- D-Glucose 1-phosphate + H+ + UTP C9H11N2O15P3 -> Diphosphate + UDPglucose in the cytosol. UTP-glucose-1-phosphate uridylyltransferase (irreversible) (EC 2.7.7.64, 2.7.7.9), encoded by galU [b1236].
- H2O + 2 NAD+ + UDPglucose -> 3 H+ + 2 NADH + UDP-D-glucuronate in the cytosol. UDPglucose 6-dehydrogenase (EC 1.1.1.22), encoded by ugd [b2028].
- D-Glutamate <-> L-Glutamate in the cytosol. Glutamate racemase (EC 5.1.1.3), encoded by murI [b3967].
- D-Fructose 6-phosphate + L-Glutamine -> D-Glucosamine 6-phosphate + L-Glutamate in the cytosol. Glutamine-fructose-6-phosphate transaminase (EC 2.6.1.16), encoded by glmS [b3729].
- D-Glucosamine 1-phosphate <-> D-Glucosamine 6-phosphate in the cytosol. Phosphoglucosamine mutase (EC 5.4.2.10), encoded by glmM [b3176].
- GDP C10H12N5O11P2 + H+ + D-Mannose 1-phosphate -> GDP-D-mannose + Phosphate in the cytosol. Mannose-1-phosphate guanylyltransferase (GDP) (EC 2.7.7.22), encoded by cpsB [b2049].
- GDP-D-mannose + H2O -> GDP C10H12N5O11P2 + H+ + D-Mannose in the cytosol. GDP-mannose mannosyl hydrolase, encoded by gmm [b2051].
- GDP-D-mannose -> GDP-4-dehydro-6-deoxy-D-mannose + H2O in the cytosol. GDP-D-mannose dehydratase (EC 4.2.1.47), encoded by gmd [b2053].
- H2O + Undecaprenyl diphosphate -> H+ + Phosphate + Undecaprenyl phosphate in the cytosol. Undecaprenyl-diphosphatase, encoded by ybjG [b0841] or pgpB [b1278] or bacA [b3057].
- H2O + Undecaprenyl diphosphate -> H+ + Phosphate + Undecaprenyl phosphate in the periplasm. Undecaprenyl-diphosphatase (periplasm), encoded by ybjG [b0841] or pgpB [b1278] or bacA [b3057].
- UDPgalactose -> UDP-D-galacto-1,4-furanose in the cytosol. UDPgalactopyranose mutase (EC 5.4.99.9), encoded by glf [b2036].